P1_G9 (Mvgnu/glyclact): Reactions with no subsystem
Organism: an organism or community that the file does not name
11 reactions and 13 genes.

1. Acyl-CoA dehydrogenase (decanoyl-CoA) (ACOAD4), EC 1.3.99.3
   Decanoyl-CoA (n-C10:0CoA) + NAD+ => Trans-Dec-2-enoyl-CoA + H+ + NADH  (cytosol)
   Genes: IAELPNJJ_01337
   MetaNetX MNXR95311

2. Acyl-CoA dehydrogenase (dodecanoyl-CoA) (ACOAD5)
   Dodecanoyl-CoA (n-C12:0CoA) + NAD+ => Trans-Dodec-2-enoyl-CoA + H+ + NADH  (cytosol)
   Genes: IAELPNJJ_01337
   Rhea 45408, 45409; MetaNetX MNXR95313

3. Phosphoadenylyl selenate reductase  thioredoxin (ADSELR)
   3'-Phosphoadenylylselenate + Reduced thioredoxin => 2 H+ + Adenosine 3',5'-bisphosphate + Selenite + Oxidized thioredoxin  (cytosol)
   Genes: IAELPNJJ_01019

4. AMP deaminase (AMPD2)
   AMP + H2O => IMP + Ammonia  (cytosol)
   Genes: IAELPNJJ_03632

5. Flavodoxin reductase (NADPH) (FLDR), EC 1.19.1.1
   Flavodoxin (oxidized) - obsolete + H+ + NADPH => Flavodoxin (reduced) - obsolete + NADP+  (cytosol)
   Genes: IAELPNJJ_00833 or (IAELPNJJ_00833 and IAELPNJJ_04108) or (IAELPNJJ_03807 and IAELPNJJ_04108)
   KEGG R11485; MetaNetX MNXR99598

6. Glutaredoxin reductase (GRXR), EC 1.8.4.2
   Glutaredoxin (oxidized) + 2 Reduced glutathione => Glutaredoxin (reduced) + Oxidized glutathione  (cytosol)
   Genes: IAELPNJJ_00592 or IAELPNJJ_01541 or IAELPNJJ_04343 or IAELPNJJ_04649
   MetaNetX MNXR100431

7. Carboxylic acid dissociation (H2CO3D2)
   H+ + Bicarbonate <=> Carbonic acid  (cytosol)
   Genes: none (spontaneous)
   MetaNetX MNXR138494

8. NADH peroxidase (NADHPO), EC 1.11.1.1
   Hydrogen peroxide + H+ + NADH => 2 H2O + NAD+  (cytosol)
   Genes: IAELPNJJ_00911 and IAELPNJJ_00912
   Rhea 18509, 18510; KEGG R00090; MetaNetX MNXR101879

9. Phenylacetate---CoA ligase (PACL)
   ATP + CoA + Phenylacetic acid => AMP + Phenylacetyl-CoA + Diphosphate  (cytosol)

10. Phosphonate hydrogenase (periplasm) (PPTHpp)
   H2O + Phosphonate => Hydrogen + Phosphate  (periplasm)
   Genes: IAELPNJJ_01154
   Rhea 29451, 29452; MetaNetX MNXR103149

11. Biomass reaction (Growth)
   0.000223 10-Formyltetrahydrofolate + 0.513689 L-Alanine + 0.000223 S-Adenosyl-L-methionine + 0.295792 L-Arginine + 0.241055 L-Asparagine + 0.241055 L-Aspartate + 54.1248 ATP + 0.005205 Calcium + 0.005205 Chloride + 0.000576 CoA + 0.0001 Co2+ + 0.133508 CTP + 0.000709 Copper + 0.09158 L-Cysteine + 0.026166 DATP + 0.027017 DCTP + 0.027017 DGTP + 0.026166 DTTP + 0.000223 FAD + 0.006715 Fe2+ + 0.007808 Iron (Fe3+) + 0.26316 L-Glutamine + 0.26316 L-Glutamate + 0.612638 Glycine + 0.215096 GTP + 48.6015 H2O + 0.094738 L-Histidine + 0.290529 L-Isoleucine + 0.195193 Potassium + 0.450531 L-Leucine + 0.343161 L-Lysine + 0.153686 L-Methionine + 0.008675 Magnesium + 0.000223 5,10-Methylenetetrahydrofolate + 0.000691 Manganese + 0.0001 Menaquinol 8 + 0.001831 NAD+ + 0.000447 NADP+ + 0.185265 L-Phenylalanine + 0.221055 L-Proline + 0.000223 Pyridoxal 5'-phosphate + 0.000223 Riboflavin C17H20N4O6 + 0.215792 L-Serine + 0.004338 Sulfate + 0.000223 5,6,7,8-Tetrahydrofolate + 0.000223 Thiamine diphosphate + 0.253687 L-Threonine + 0.056843 L-Tryptophan + 0.137896 L-Tyrosine + 0.1 Undecaprenyl-diphospho-N-acetylmuramoyl-(N-acetylglucosamine)-L-ala-D-glu-meso-2,6-diaminopimeloyl-D-ala-D-ala + 0.144104 UTP + 0.423162 L-Valine + 0.000341 Zinc => 53.95 ADP + 53.95 H+ + 53.9457 Phosphate + 0.773903 Diphosphate  (cytosol)

Genes: IAELPNJJ_01337, IAELPNJJ_01019, IAELPNJJ_03632, IAELPNJJ_00833, IAELPNJJ_04108, IAELPNJJ_03807, IAELPNJJ_00592, IAELPNJJ_01541, IAELPNJJ_04343, IAELPNJJ_04649, IAELPNJJ_00911, IAELPNJJ_00912, IAELPNJJ_01154